A KEGG organism pathway
Organism: Acinetobacter oleivorans (Prokaryotes > Bacteria > other Gammaproteobacteria > Acinetobacter)
Derived from the reference map by orthology, which does not show that the pathway is active here.

Reaction sequence 1:
1. Benzoate => (1R,6S)-1,6-Dihydroxycyclohexa-2,4-diene-1-carboxylate. Benzoate + NADH + H+ + Oxygen <=> (1R,6S)-1,6-Dihydroxycyclohexa-2,4-diene-1-carboxylate + NAD+ (R05621, EC 1.14.12.10). Catalysed by benzoate/toluate 1,2-dioxygenase subunit alpha: AOLE_13335; benzoate/toluate 1,2-dioxygenase subunit beta: AOLE_13340; benzoate/toluate 1,2-dioxygenase reductase component: AOLE_13345.
2. (1R,6S)-1,6-Dihydroxycyclohexa-2,4-diene-1-carboxylate => Catechol. (1R,6S)-1,6-Dihydroxycyclohexa-2,4-diene-1-carboxylate + NAD+ <=> Catechol + NADH + CO2 + H+ (R00813, EC 1.3.1.25). Catalysed by dihydroxycyclohexadiene carboxylate dehydrogenase: benD (AOLE_13350).
3. New starting compound: Toluate => cis-1,2-Dihydroxy-4-methylcyclohexa-3,5-diene-1-carboxylate. Toluate + Oxygen + NADH + H+ <=> cis-1,2-Dihydroxy-4-methylcyclohexa-3,5-diene-1-carboxylate + NAD+ (R05290, EC 1.14.12.-). Catalysed by benzoate/toluate 1,2-dioxygenase subunit alpha: AOLE_13335; benzoate/toluate 1,2-dioxygenase subunit beta: AOLE_13340; benzoate/toluate 1,2-dioxygenase reductase component: AOLE_13345.
4. cis-1,2-Dihydroxy-4-methylcyclohexa-3,5-diene-1-carboxylate => 4-Methylcatechol. cis-1,2-Dihydroxy-4-methylcyclohexa-3,5-diene-1-carboxylate + NAD+ <=> 4-Methylcatechol + CO2 + NADH + H+ (R05292, EC 1.3.1.67). Catalysed by dihydroxycyclohexadiene carboxylate dehydrogenase: benD.
5. New starting compound: o-Toluate => 1,2-Dihydroxy-6-methylcyclohexa-3,5-dienecarboxylate. o-Toluate + Oxygen + NADH + H+ <=> 1,2-Dihydroxy-6-methylcyclohexa-3,5-dienecarboxylate + NAD+ (R05428, EC 1.14.12.-). Catalysed by benzoate/toluate 1,2-dioxygenase subunit alpha: AOLE_13335; benzoate/toluate 1,2-dioxygenase subunit beta: AOLE_13340; benzoate/toluate 1,2-dioxygenase reductase component: AOLE_13345.
6. 1,2-Dihydroxy-6-methylcyclohexa-3,5-dienecarboxylate => 2,3-Dihydroxytoluene. 1,2-Dihydroxy-6-methylcyclohexa-3,5-dienecarboxylate + NAD+ <=> 2,3-Dihydroxytoluene + NADH + CO2 + H+ (R05314, EC 1.3.1.68). Catalysed by dihydroxycyclohexadiene carboxylate dehydrogenase: benD.
7. New starting compound: m-Methylbenzoate => 1,6-Dihydroxy-5-methylcyclohexa-2,4-dienecarboxylate. m-Methylbenzoate + NADH + Oxygen + H+ <=> 1,6-Dihydroxy-5-methylcyclohexa-2,4-dienecarboxylate + NAD+ (R05665, EC 1.14.12.-). Catalysed by benzoate/toluate 1,2-dioxygenase subunit alpha: AOLE_13335; benzoate/toluate 1,2-dioxygenase subunit beta: AOLE_13340; benzoate/toluate 1,2-dioxygenase reductase component: AOLE_13345.
8. 1,6-Dihydroxy-5-methylcyclohexa-2,4-dienecarboxylate => 2,3-Dihydroxytoluene. 1,6-Dihydroxy-5-methylcyclohexa-2,4-dienecarboxylate + NAD+ <=> 2,3-Dihydroxytoluene + CO2 + NADH + H+ (R05309, EC 1.3.1.-). Catalysed by dihydroxycyclohexadiene carboxylate dehydrogenase: benD.

Reaction sequence 2:
1. Catechol => cis,cis-Muconate. Catechol + Oxygen <=> cis,cis-Muconate (R00817, EC 1.13.11.1). Catalysed by catechol 1,2-dioxygenase: AOLE_08615.
2. cis,cis-Muconate <=> (S)-5-Oxo-2,5-dihydrofuran-2-acetate (R06989, EC 5.5.1.1). Catalysed by muconate cycloisomerase: AOLE_08625.
3. (S)-5-Oxo-2,5-dihydrofuran-2-acetate <=> 2-Oxo-2,3-dihydrofuran-5-acetate (R06990, EC 5.3.3.4). Catalysed by muconolactone D-isomerase: AOLE_08620.
4. 2-Oxo-2,3-dihydrofuran-5-acetate => 3-Oxoadipate. 2-Oxo-2,3-dihydrofuran-5-acetate + H2O <=> 3-Oxoadipate (R02991, EC 3.1.1.24). Catalysed by 3-oxoadipate enol-lactonase: AOLE_08410, AOLE_08595.

Reaction sequence 3:
1. Benzene => Phenol. Benzene + Oxygen + NADH + H+ <=> Phenol + NAD+ + H2O (R10042, EC 1.14.13.244). Catalysed by phenol/toluene 2-monooxygenase (NADH) P3/A3: AOLE_13310; phenol/toluene 2-monooxygenase (NADH) P1/A1: AOLE_13300; phenol/toluene 2-monooxygenase (NADH) P2/A2: AOLE_13305; phenol/toluene 2-monooxygenase (NADH) P4/A4: AOLE_13315; phenol/toluene 2-monooxygenase (NADH) P5/A5: AOLE_13320; phenol/toluene 2-monooxygenase (NADH) P0/A0: AOLE_13295.
2. Phenol => Catechol. Phenol + Oxygen + NADH + H+ <=> Catechol + NAD+ + H2O (R10043, EC 1.14.13.244). Catalysed by phenol/toluene 2-monooxygenase (NADH) P3/A3: AOLE_13310; phenol/toluene 2-monooxygenase (NADH) P1/A1: AOLE_13300; phenol/toluene 2-monooxygenase (NADH) P2/A2: AOLE_13305; phenol/toluene 2-monooxygenase (NADH) P4/A4: AOLE_13315; phenol/toluene 2-monooxygenase (NADH) P5/A5: AOLE_13320; phenol/toluene 2-monooxygenase (NADH) P0/A0: AOLE_13295.

Further reactions:
  2-Hydroxymuconate <=> gamma-Oxalocrotonate (R03966, EC 5.3.2.6). Catalysed by 4-oxalocrotonate tautomerase: AOLE_06990.
  2-Hydroxy-5-methyl-cis,cis-muconate <=> 2-Oxo-5-methyl-cis-muconate (R05389, EC 5.3.2.6). Catalysed by 4-oxalocrotonate tautomerase: AOLE_06990.
  trans-Cinnamate => cis-3-(3-Carboxyethenyl)-3,5-cyclohexadiene-1,2-diol. trans-Cinnamate + Oxygen + NADH + H+ <=> cis-3-(3-Carboxyethenyl)-3,5-cyclohexadiene-1,2-diol + NAD+ (R06783, EC 1.14.12.19). Catalysed by 3-phenylpropionate/trans-cinnamate dioxygenase ferredoxin reductase component: AOLE_14590; 3-phenylpropionate/trans-cinnamate dioxygenase ferredoxin component: AOLE_06115.
  5-Carboxymethyl-2-hydroxymuconate <=> 5-Carboxy-2-oxohept-3-enedioate (R04379, EC 5.3.3.10). Catalysed by 5-carboxymethyl-2-hydroxymuconate isomerase: AOLE_06680.
  4-Methylcatechol => 3-Methyl-cis,cis-hexadienedioate. 4-Methylcatechol + Oxygen <=> 3-Methyl-cis,cis-hexadienedioate (R05299, EC 1.13.11.1). Catalysed by catechol 1,2-dioxygenase: AOLE_08615.
  3-Methyl-cis,cis-hexadienedioate <=> 3-Methylmuconolactone (R09229, EC 5.5.1.1). Catalysed by muconate cycloisomerase: AOLE_08625.
  Toluate => cis-1,2-Dihydroxy-4-methylcyclohexa-3,5-diene-1-carboxylate. Toluate + Oxygen + NADPH + H+ <=> cis-1,2-Dihydroxy-4-methylcyclohexa-3,5-diene-1-carboxylate + NADP+ (R05291, EC 1.14.12.-). Catalysed by benzoate/toluate 1,2-dioxygenase subunit alpha: AOLE_13335; benzoate/toluate 1,2-dioxygenase subunit beta: AOLE_13340; benzoate/toluate 1,2-dioxygenase reductase component: AOLE_13345.
  cis-1,2-Dihydroxy-4-methylcyclohexa-3,5-diene-1-carboxylate => 4-Methylcatechol. cis-1,2-Dihydroxy-4-methylcyclohexa-3,5-diene-1-carboxylate + NADP+ <=> 4-Methylcatechol + CO2 + NADPH + H+ (R05293, EC 1.3.1.67). Catalysed by dihydroxycyclohexadiene carboxylate dehydrogenase: benD.
  3,4-Dihydroxybenzoate => 3-Carboxy-cis,cis-muconate. 3,4-Dihydroxybenzoate + Oxygen <=> 3-Carboxy-cis,cis-muconate (R01631, EC 1.13.11.3). Catalysed by protocatechuate 3,4-dioxygenase, alpha subunit: AOLE_08430; protocatechuate 3,4-dioxygenase, beta subunit: AOLE_08425.
  3-Carboxy-cis,cis-muconate => 2-Carboxy-2,5-dihydro-5-oxofuran-2-acetate. 2-Carboxy-2,5-dihydro-5-oxofuran-2-acetate <=> 3-Carboxy-cis,cis-muconate (R03307, EC 5.5.1.2). Catalysed by 3-carboxy-cis,cis-muconate cycloisomerase: AOLE_08405.
  2-Carboxy-2,5-dihydro-5-oxofuran-2-acetate => 2-Oxo-2,3-dihydrofuran-5-acetate. 2-Carboxy-2,5-dihydro-5-oxofuran-2-acetate <=> 2-Oxo-2,3-dihydrofuran-5-acetate + CO2 (R03470, EC 4.1.1.44). Catalysed by 4-carboxymuconolactone decarboxylase: AOLE_05360, AOLE_08420.
  4-Hydroxybenzoate => 3,4-Dihydroxybenzoate. 4-Hydroxybenzoate + Oxygen + NADPH + H+ <=> 3,4-Dihydroxybenzoate + NADP+ + H2O (R01298, EC 1.14.13.2). Catalysed by p-hydroxybenzoate 3-monooxygenase: AOLE_12025.
  Benzoate => (1R,6S)-1,6-Dihydroxycyclohexa-2,4-diene-1-carboxylate. Benzoate + NADPH + H+ + Oxygen <=> (1R,6S)-1,6-Dihydroxycyclohexa-2,4-diene-1-carboxylate + NADP+ (R05622, EC 1.14.12.10). Catalysed by benzoate/toluate 1,2-dioxygenase subunit alpha: AOLE_13335; benzoate/toluate 1,2-dioxygenase subunit beta: AOLE_13340; benzoate/toluate 1,2-dioxygenase reductase component: AOLE_13345.
  Toluene => o-Cresol. Toluene + Oxygen + NADH + H+ <=> o-Cresol + NAD+ + H2O (R03560, EC 1.14.13.243). Catalysed by phenol/toluene 2-monooxygenase (NADH) P3/A3: AOLE_13310; phenol/toluene 2-monooxygenase (NADH) P1/A1: AOLE_13300; phenol/toluene 2-monooxygenase (NADH) P2/A2: AOLE_13305; phenol/toluene 2-monooxygenase (NADH) P4/A4: AOLE_13315; phenol/toluene 2-monooxygenase (NADH) P5/A5: AOLE_13320; phenol/toluene 2-monooxygenase (NADH) P0/A0: AOLE_13295.
  o-Cresol => 2,3-Dihydroxytoluene. o-Cresol + Oxygen + NADH + H+ <=> 2,3-Dihydroxytoluene + NAD+ + H2O (R03608, EC 1.14.13.243). Catalysed by phenol/toluene 2-monooxygenase (NADH) P3/A3: AOLE_13310; phenol/toluene 2-monooxygenase (NADH) P1/A1: AOLE_13300; phenol/toluene 2-monooxygenase (NADH) P2/A2: AOLE_13305; phenol/toluene 2-monooxygenase (NADH) P4/A4: AOLE_13315; phenol/toluene 2-monooxygenase (NADH) P5/A5: AOLE_13320; phenol/toluene 2-monooxygenase (NADH) P0/A0: AOLE_13295.
  Salicylate => Catechol. Salicylate + Oxygen + NADH + H+ <=> Catechol + CO2 + NAD+ + H2O (R00818, EC 1.14.13.1). Catalysed by salicylate hydroxylase: AOLE_06150.
  2,4-Dichlorophenol => 3,5-Dichlorocatechol. 2,4-Dichlorophenol + Oxygen + NADPH + H+ <=> 3,5-Dichlorocatechol + NADP+ + H2O (R03997, EC 1.14.13.20). Catalysed by 2,4-dichlorophenol 6-monooxygenase: AOLE_13995.
  4-Chlorophenol => 4-Chlorocatechol. 4-Chlorophenol + Oxygen + NADPH + H+ <=> 4-Chlorocatechol + NADP+ + H2O (R05441, EC 1.14.13.20). Catalysed by 2,4-dichlorophenol 6-monooxygenase: AOLE_13995.
  1-Hydroxy-2-naphthoate => Naphthalene-1,2-diol. 1-Hydroxy-2-naphthoate + NADH + H+ + Oxygen <=> Naphthalene-1,2-diol + CO2 + NAD+ + H2O (R05632, EC 1.14.13.1). Catalysed by salicylate hydroxylase: AOLE_06150.
  Phenylpropanoate => cis-3-(Carboxy-ethyl)-3,5-cyclo-hexadiene-1,2-diol. Phenylpropanoate + Oxygen + NADH + H+ <=> cis-3-(Carboxy-ethyl)-3,5-cyclo-hexadiene-1,2-diol + NAD+ (R06782, EC 1.14.12.19). Catalysed by 3-phenylpropionate/trans-cinnamate dioxygenase ferredoxin reductase component: AOLE_14590; 3-phenylpropionate/trans-cinnamate dioxygenase ferredoxin component: AOLE_06115.
  3-Methylsalicylate => 2,3-Dihydroxytoluene. 3-Methylsalicylate + Oxygen + NADH + H+ <=> 2,3-Dihydroxytoluene + NAD+ + CO2 + H2O (R06915, EC 1.14.13.1). Catalysed by salicylate hydroxylase: AOLE_06150.
  1-Hydroxymethylnaphthalene => 1-Naphthaldehyde. 1-Hydroxymethylnaphthalene + NAD+ <=> 1-Naphthaldehyde + NADH + H+ (R06917, EC 1.1.1.1). Catalysed by S-(hydroxymethyl)glutathione dehydrogenase / alcohol dehydrogenase: AOLE_09790; alcohol dehydrogenase: AOLE_06670.
  (2-Naphthyl)methanol => 2-Naphthaldehyde. (2-Naphthyl)methanol + NAD+ <=> 2-Naphthaldehyde + NADH + H+ (R06927, EC 1.1.1.1). Catalysed by S-(hydroxymethyl)glutathione dehydrogenase / alcohol dehydrogenase: AOLE_09790; alcohol dehydrogenase: AOLE_06670.
  2-Fluorobenzoate => 6-Fluorocyclohexadiene-cis,cis-1,2-diol-1-carboxylate. 2-Fluorobenzoate + NADH + H+ + Oxygen <=> 6-Fluorocyclohexadiene-cis,cis-1,2-diol-1-carboxylate + NAD+ (R08101, EC 1.14.12.10). Catalysed by benzoate/toluate 1,2-dioxygenase subunit alpha: AOLE_13335; benzoate/toluate 1,2-dioxygenase subunit beta: AOLE_13340; benzoate/toluate 1,2-dioxygenase reductase component: AOLE_13345.
  3-Fluorobenzoate => 5-Fluorocyclohexadiene-cis,cis-1,2-diol-1-carboxylate. 3-Fluorobenzoate + NADH + H+ + Oxygen <=> 5-Fluorocyclohexadiene-cis,cis-1,2-diol-1-carboxylate + NAD+ (R08109, EC 1.14.12.10). Catalysed by benzoate/toluate 1,2-dioxygenase subunit alpha: AOLE_13335; benzoate/toluate 1,2-dioxygenase subunit beta: AOLE_13340; benzoate/toluate 1,2-dioxygenase reductase component: AOLE_13345.
  5-Fluorocyclohexadiene-cis,cis-1,2-diol-1-carboxylate => 4-Fluorocatechol. 5-Fluorocyclohexadiene-cis,cis-1,2-diol-1-carboxylate + NAD+ <=> 4-Fluorocatechol + NADH + CO2 + H+ (R08112, EC 1.3.1.25). Catalysed by dihydroxycyclohexadiene carboxylate dehydrogenase: benD.
  4-Fluorobenzoate => 4-Fluorocyclohexadiene-cis,cis-1,2-diol-1-carboxylate. 4-Fluorobenzoate + NADH + H+ + Oxygen <=> 4-Fluorocyclohexadiene-cis,cis-1,2-diol-1-carboxylate + NAD+ (R08110, EC 1.14.12.10). Catalysed by benzoate/toluate 1,2-dioxygenase subunit alpha: AOLE_13335; benzoate/toluate 1,2-dioxygenase subunit beta: AOLE_13340; benzoate/toluate 1,2-dioxygenase reductase component: AOLE_13345.
  4-Fluorocyclohexadiene-cis,cis-1,2-diol-1-carboxylate => 4-Fluorocatechol. 4-Fluorocyclohexadiene-cis,cis-1,2-diol-1-carboxylate + NAD+ <=> 4-Fluorocatechol + NADH + CO2 + H+ (R08113, EC 1.3.1.25). Catalysed by dihydroxycyclohexadiene carboxylate dehydrogenase: benD.

Name of this pathway: Degradation of aromatic compounds - Acinetobacter oleivorans
KEGG pathway acd01220
Class: Pathway map

Modules complete in this genome:
  Benzene degradation, benzene => catechol (M00548)
  Benzoate degradation, benzoate => catechol / methylbenzoate => methylcatechol (M00551)
  Catechol ortho-cleavage, catechol => 3-oxoadipate (M00568)
